One subsystem of 1262932.0 (lanl/friendlyNets), a genome-scale metabolic model of Prevotella sp. CAG:604: 18 reactions and 16 genes.
The model file names no subsystems; reactions are grouped by the subsystem or pathway that their identifiers have in BiGG, VMH, KEGG or MetaCyc, so a group may be only a fragment of its pathway.

1. ATP:shikimate 3-phosphotransferase, EC 2.7.1.71
   Shikimate + ATP -> 3-phosphoshikimate + ADP + H+  (cytosol)
   Genes: CDA53755.1

2. Phosphoenolpyruvate:3-phosphoshikimate 5-O-(1-carboxyvinyl)-transferase, EC 2.5.1.19
   Phosphoenolpyruvate + 3-phosphoshikimate <-> Phosphate + 5-O--1-Carboxyvinyl-3-phosphoshikimate  (cytosol)
   Genes: CDA57173.1

3. 5-O-(1-Carboxyvinyl)-3-phosphoshikimate phosphate-lyase (chorismate-forming), EC 4.2.3.5
   5-O--1-Carboxyvinyl-3-phosphoshikimate -> Phosphate + Chorismate  (cytosol)
   Genes: CDA56947.1

4. Chorismate pyruvate-lyase (amino-accepting), EC 4.1.3.27
   L-Glutamine + Chorismate -> Anthranilate + Pyruvate + L-Glutamate + H+  (cytosol)
   Genes: CDA56182.1 and CDA56183.1

5. N-(5-Phospho-D-ribosyl)anthranilate:pyrophosphate phosphoribosyl-transferase, EC 2.4.2.18
   Anthranilate + PRPP -> PPi + H+ + N-5-phosphoribosyl-anthranilate  (cytosol)
   Genes: CDA56158.1

6. N-(5-Phospho-beta-D-ribosyl)anthranilate ketol-isomerase, EC 5.3.1.24
   N-5-phosphoribosyl-anthranilate <-> 1-(2-carboxyphenylamino)-1-deoxyribulose 5-phosphate  (cytosol)
   Genes: CDA56171.1

7. 1-(2-Carboxyphenylamino)-1-deoxy-D-ribulose-5-phosphate carboxy-lyase(cyclizing), EC 4.1.1.48
   H+ + 1-(2-carboxyphenylamino)-1-deoxyribulose 5-phosphate -> H2O + CO2 + Indoleglycerol phosphate  (cytosol)
   Genes: CDA56159.1

8. (1S,2R)-1-C-(indol-3-yl)glycerol 3-phosphate D-glyceraldehyde-3-phosphate-lyase, EC 4.1.2.8, 4.2.1.20
   Indoleglycerol phosphate <-> Glyceraldehyde3-phosphate + indol  (cytosol)
   Genes: CDA56180.1 and CDA56178.1

9. L-serine hydro-lyase (adding indole; L-tryptophan-forming), EC 4.2.1.122, 4.2.1.20
   L-Serine + indol -> L-Tryptophan + H2O  (cytosol)
   Genes: CDA56180.1 and CDA56178.1

10. Chorismate pyruvatemutase, EC 5.4.99.5
   Chorismate -> Prephenate  (cytosol)
   Genes: CDA55667.1 or CDA55661.1

11. Prephenate:NAD+ oxidoreductase(decarboxylating), EC 1.3.1.12
   Prephenate + NAD -> p-hydroxyphenylpyruvate + NADH + CO2  (cytosol)
   Genes: CDA55669.1 or CDA57173.1

12. Prephenate:NADP+ oxidoreductase(decarboxylating), EC 1.3.1.13
   NADP + Prephenate -> NADPH + CO2 + p-hydroxyphenylpyruvate  (cytosol)
   Genes: CDA55669.1

13. prephenate hydro-lyase (decarboxylating; phenylpyruvate-forming), EC 4.2.1.51, 4.2.1.91
   H+ + Prephenate -> Phenylpyruvate + H2O + CO2  (cytosol)
   Genes: CDA55667.1 or CDA55661.1

14. chorismate pyruvate-lyase (amino-accepting; anthranilate-forming), EC 4.1.3.27
   NH3 + Chorismate -> H2O + Pyruvate + H+ + Anthranilate  (cytosol)
   Genes: CDA56182.1 and CDA56183.1

15. Shikimate:NADP+ 3-oxidoreductase, EC 1.1.1.25, 1.1.1.282
   NADP + Shikimate <-> 3-Dehydroshikimate + NADPH + H+  (cytosol)
   Genes: CDA54366.1

16. Phosphoenolpyruvate:D-erythrose-4-phosphate C-(1-carboxyvinyl)transferase (phosphate hydrolysing, 2-carboxy-2-oxoethyl-forming), EC 2.5.1.54, 4.1.2.15
   D-Erythrose4-phosphate + H2O + Phosphoenolpyruvate -> Phosphate + DAHP  (cytosol)
   Genes: CDA55667.1

17. 2-Dehydro-3-deoxy-D-arabino-heptonate 7-phosphate phosphate-lyase (cyclyzing), EC 4.2.3.4
   DAHP -> 5-Dehydroquinate + Phosphate  (cytosol)
   Genes: CDA55249.1

18. 3-Dehydroquinate hydro-lyase, EC 4.2.1.10
   5-Dehydroquinate -> H2O + 3-Dehydroshikimate  (cytosol)
   Genes: CDA53630.1

Genes: CDA56180.1, CDA56178.1, CDA53755.1, CDA55669.1, CDA57173.1, CDA55249.1, CDA56182.1, CDA56183.1, CDA55667.1, CDA55661.1, CDA54366.1, CDA56947.1, CDA56171.1, CDA56158.1, CDA53630.1, CDA56159.1

Subsystem: Phenylalanine, tyrosine and tryptophan biosynthesis